Cardiolipin Biosynthesis CL(18:2(9Z,12Z)/18:1(9Z)/18:1(11Z)/16:0) (SMP0079562, PW080578)

Organism: Bos taurus
Category: Metabolite Pathway / Metabolic
Propagated by homology from SMP0029364

Summary:
Cardiolipin (CL) is an important component of the inner mitochondrial membrane where it constitutes about 20% of the total lipid composition. It is essential for the optimal function of numerous enzymes that are involved in mitochondrial energy metabolism. (Wikipedia) Cardiolipin biosynthesis occurs mainly in the mitochondria, but there also exists an alternative synthesis route for CDP-diacylglycerol that takes place in the endoplasmic reticulum. This second route may supplement this pathway. All membrane-localized enzymes are coloured dark green in the image. First, dihydroxyacetone phosphate (or glycerone phosphate) from glycolysis is used by the cytosolic enzyme glycerol-3-phosphate dehydrogenase [NAD(+)] to synthesize sn-glycerol 3-phosphate. Second, the mitochondrial outer membrane enzyme glycerol-3-phosphate acyltransferase esterifies an acyl-group to the sn-1 position of sn-glycerol 3-phosphate to form 1-acyl-sn-glycerol 3-phosphate (lysophosphatidic acid or LPA). Third, the enzyme 1-acyl-sn-glycerol-3-phosphate acyltransferase converts LPA into phosphatidic acid (PA or 1,2-diacyl-sn-glycerol 3-phosphate) by esterifying an acyl-group to the sn-2 position of the glycerol backbone. PA is then transferred to the inner mitochondrial membrane to continue cardiolipin synthesis. Fourth, magnesium-dependent phosphatidate cytidylyltransferase catalyzes the conversion of PA into CDP-diacylglycerol. Fifth, CDP-diacylglycerol--glycerol-3-phosphate 3-phosphatidyltransferase synthesizes phosphatidylglycerophosphate (PGP). Sixth, phosphatidylglycerophosphatase and protein-tyrosine phosphatase dephosphorylates PGP to form phosphatidylglycerol (PG). Last, cardiolipin synthase catalyzes the synthesis of cardiolipin by transferring a phosphatidyl group from a second CDP-diacylglycerol to PG. It requires a divalent metal cation cofactor.

Steps:
1. NADH + Dihydroxyacetone phosphate + Hydrogen Ion => NAD + Glycerol 3-phosphate; catalysed by Glycerol-3-phosphate dehydrogenase [NAD(+)], cytoplasmic (GPD1)
2. Linoleoyl-CoA + Glycerol 3-phosphate => Coenzyme A + LPA(18:2(9Z,12Z)/0:0); catalysed by Dihydroxyacetone phosphate acyltransferase (GNPAT)
3. Oleoyl-CoA + LPA(18:2(9Z,12Z)/0:0) => Coenzyme A + PA(18:2(9Z,12Z)/18:1(9Z)); catalysed by 1-acyl-sn-glycerol-3-phosphate acyltransferase delta (AGPAT4)
4. Transport: PA(18:2(9Z,12Z)/18:1(9Z)) [Mitochondrial Outer Membrane] => PA(18:2(9Z,12Z)/18:1(9Z)) [Mitochondrial Inner Membrane]
5. Cytidine triphosphate + PA(18:2(9Z,12Z)/18:1(9Z)) => CDP-DG(18:2(9Z,12Z)/18:1(9Z)) + Pyrophosphate; catalysed by Phosphatidate cytidylyltransferase 2 (CDS2); EC 2.7.7.41
6. CDP-DG(18:2(9Z,12Z)/18:1(9Z)) + Glycerol 3-phosphate => Cytidine monophosphate + PGP(18:2(9Z,12Z)/18:1(9Z)); catalysed by CDP-diacylglycerol--glycerol-3-phosphate 3-phosphatidyltransferase, mitochondrial (PGS1); EC 2.7.8.5
7. Water + PGP(18:2(9Z,12Z)/18:1(9Z)) => PG(18:2(9Z,12Z)/18:1(9Z)) + Phosphate; catalysed by Protein tyrosine phosphatase, mitochondrial 1 (PTPMT1)
8. PG(18:2(9Z,12Z)/18:1(9Z)) + CDP-DG(18:1(11Z)/16:0) => Cytidine monophosphate + CL(18:2(9Z,12Z)/18:1(9Z)/18:1(11Z)/16:0); catalysed by CRLS1 protein (CRLS1)

Linked pathways:
Glycolysis via Dihydroxyacetone phosphate

Proteins:
Glycerol-3-phosphate dehydrogenase [NAD(+)], cytoplasmic (GPD1, Q5EA88); Phosphatidate cytidylyltransferase 2 (CDS2, A0JNC1); Dihydroxyacetone phosphate acyltransferase (GNPAT, A4IF87); CDP-diacylglycerol--glycerol-3-phosphate 3-phosphatidyltransferase, mitochondrial (PGS1, Q2KJ28); CRLS1 protein (CRLS1, A5PJS7); Protein tyrosine phosphatase, mitochondrial 1 (PTPMT1, Q2NKZ7); 1-acyl-sn-glycerol-3-phosphate acyltransferase delta (AGPAT4, Q5E9R2)

Metabolites:
CDP-DG(18:1(11Z)/16:0); CDP-DG(18:2(9Z,12Z)/18:1(9Z)); CL(18:2(9Z,12Z)/18:1(9Z)/18:1(11Z)/16:0); Coenzyme A; Cytidine monophosphate; Cytidine triphosphate; Dihydroxyacetone phosphate; Glycerol 3-phosphate; Hydrogen Ion; LPA(18:2(9Z,12Z)/0:0); Linoleoyl-CoA; NAD; NADH; Oleoyl-CoA; PA(18:2(9Z,12Z)/18:1(9Z)); PG(18:2(9Z,12Z)/18:1(9Z)); PGP(18:2(9Z,12Z)/18:1(9Z)); Phosphate; Pyrophosphate; Water

References:
PMID 22409430, PMID 16305752, PMID 19393038